One subsystem of AGORA2 Staphylococcus lugdunensis M23590, a genome-scale metabolic model of Staphylococcus lugdunensis M23590, version 2.01: 4 reactions and 9 genes.

1. CDP-3,6-dideoxy-D-glucose 2-epimerase
   CDP-3,6-dideoxy-D-glucose <=> CDP-3,6-dideoxy-D-mannose  (cytosol)
   Genes: HMPREF0790_RS08570 or WP_002460620.1 or WP_002460630.1 or HMPREF0790_RS08615

2. ADP:glucose-1-phosphate adenylyltransferase
   ADP + D-Glucose 1-phosphate + H+ <=> ADP alpha-D-glucoside(2-) + phosphate  (cytosol)
   Genes: WP_002460595.1

3. ADP:D-ribose-5-phosphate adenylyltransferase
   ADP + H+ + alpha-D-Ribose 5-phosphate <=> ADPribose + phosphate  (cytosol)
   Genes: tagD [WP_002459827.1] or HMPREF0790_RS05460

4. ATP:D-ribose-5-phosphate 1-phosphotransferase
   ATP + alpha-D-Ribose 5-phosphate <=> ADP + H+ + D-Ribose 1,5-bisphosphate  (cytosol)
   Genes: AL499_RS11005 [WP_002478955.1] or HMPREF0790_RS10950

Genes: HMPREF0790_RS08570, WP_002460620.1, WP_002460630.1, HMPREF0790_RS08615, WP_002460595.1, tagD, HMPREF0790_RS05460, AL499_RS11005, HMPREF0790_RS10950

Subsystem: Nucleotide sugar metabolism